Path2Models BMID000000142590: Sulfur metabolism
Organism: Corynebacterium pseudotuberculosis 31
4 reactions and 3 genes.
The model assigns no subsystems; reactions are grouped by the KEGG pathway of their KEGG reaction, so a group may be only a fragment of its pathway. Arrows are two-way because the pipeline did not curate directions.

1. O3-acetyl-L-serine:hydrogen-sulfide 2-amino-2-carboxyethyltransferase, EC 2.5.1.47, 2.5.1.49, 2.5.1.65, 4.2.99.8
   acetate + L-cysteine zwitterion <=> O-acetyl-L-serine zwitterion + hydrogen sulfide  (intracellular)
   Genes: Cp31_1690

2. acetyl-CoA:L-serine O-acetyltransferase, EC 2.3.1.30
   CoA + O-acetyl-L-serine zwitterion <=> acetyl-CoA(4-) + L-serine  (intracellular)
   Genes: Cp31_1691

3. 3'-Phospho-5'-adenylyl sulfate 3'-phosphohydrolase, EC 3.1.3.7
   H2O + 3'-phosphoadenosine-5'-phosphosulfate <=> adenosine 5'-phosphosulfate + phosphate  (intracellular)
   Genes: Cp31_0640

4. ATP:adenylylsulfate 3'-phosphotransferase, EC 2.7.1.25
   H(+) + 3'-phosphoadenosine-5'-phosphosulfate + ADP <=> adenosine 5'-phosphosulfate + ATP  (intracellular)
   Genes: Cp31_0640